1174_or_mb1_mdr_rdr_dp_mb2_lib_bz_fix (JorgeAEP/JorgeEspejel_MasterThesis): Glyoxylate and dicarboxylate metabolism
Organism: an organism or community that the file does not name
6 reactions and 16 genes.
The model file names no subsystems; reactions are grouped by the subsystem or pathway that their identifiers have in BiGG, VMH, KEGG or MetaCyc, so a group may be only a fragment of its pathway.

1. 2-dehydro-3-deoxy-phosphogluconate aldolase (DDPGA), EC 4.1.3.16, 4.1.3.42
   4 Hydroxy 2 oxoglutarate ⇌ Glyoxylate + Pyruvate  (cytosol)
   Genes: CMLODL_01057 or CMLODL_01642

2. Glyoxylate oxidase (GLXO1)
   Glyoxylate + H2O + NAD+ → 2 H+ + NADH + Oxalate  (cytosol)
   Genes: CMLODL_03522

3. Serine-glyoxilate aminotransferase (SPT_syn), EC 2.6.1.45
   Glyoxylate + L-Serine ⇌ Glycine + Hydroxypyruvate  (cytosol)

4. Glycolate oxidase (GLYCTO1), EC 1.1.3.15
   Glycolate + O2 → Glyoxylate + Hydrogen peroxide  (cytosol)
   Genes: CMLODL_00727 or CMLODL_01870 or CMLODL_03117 or (CMLODL_04845 and CMLODL_05490 and CMLODL_05491)

5. (3R)-3-Hydroxybutanoyl-CoA hydro-lyase (HBCHLR), EC 4.2.1.55
   (R)-3-Hydroxybutyryl-CoA ⇌ Crotonoyl-CoA + H2O  (cytosol)
   Genes: CMLODL_02513 or CMLODL_02514 or CMLODL_03281 or CMLODL_03545 or CMLODL_04099

6. Tartronate semialdehyde reductase (NADP) (TRSARyr)
   2-Hydroxy-3-oxopropanoate + H+ + NADPH → (R)-Glycerate + NADP+  (cytosol)
   Genes: CMLODL_01511 or CMLODL_03584